Lactobacillus plantarum strain DietG20.1.2 (Tjmoutinho/Lactobacillus): Phosphonate and phosphinate metabolism
Organism: Lactiplantibacillus plantarum
3 reactions and 3 genes.
The model file names no subsystems; reactions are grouped by the subsystem or pathway that their identifiers have in BiGG, VMH, KEGG or MetaCyc, so a group may be only a fragment of its pathway.

1. CTP:ethanolamine-phosphate cytidylyltransferase (rxn02961_c), EC 2.7.7.14
   CTP + Ciliatine ⇌ PPi + H+ + CMPciliatine  (cytosol)
   Genes: 1590_._612_._peg_._673

2. (2-Aminoethyl)phosphonate:pyruvate aminotransferase (rxn02900_c), EC 2.6.1.37
   Pyruvate + Ciliatine ⇌ L-Alanine + Phosphonoacetaldehyde  (cytosol)
   Genes: 1590_._612_._peg_._2197

3. 2-Phosphonoacetaldehyde phosphonohydrolase (rxn00537_c), EC 3.11.1.1
   H2O + Phosphonoacetaldehyde → Phosphate + H+ + Acetaldehyde  (cytosol)
   Genes: 1590_._612_._peg_._2196